Biosynthesis of amino acids - Geobacillus sp. Y4.1MC1
KEGG pathway gmc01230
Organism: Geobacillus sp. Y4.1MC1 (Prokaryotes > Bacteria > Bacilli > Geobacillus)
Genes are placed on KEGG's reference pathway by orthology. The organism may not use every step.
Only part of this genome's gene assignments is listed here.
Class: Pathway map

This map presents a modular architecture of the biosynthesis pathways of twenty amino acids, which may be viewed as consisting of the core part and its extensions. The core part is the KEGG module for conversion of three-carbon compounds from glyceraldehyde-3P to pyruvate, together with the pathways around serine and glycine. This KEGG module is the most conserved one in the KEGG MODULE database and is found in almost all the completely sequenced genomes. The extensions are the pathways containing the reaction modules RM001, RM033, RM032, and RM002 for biosynthesis of branched-chain amino acids (left) and basic amino acids (bottom), and the pathways for biosynthesis of histidine and aromatic amino acids (top right). It is interesting to note that the so-called essential amino acids that cannot be synthesized in human and other organisms generally appear in these extensions. Furthermore, the bottom extension of basic amino acids appears to be most divergent containing multiple pathways for lysine biosynthesis and multiple gene sets for arginine biosynthesis.

## Valine/isoleucine biosynthesis, pyruvate => valine / 2-oxobutanoate => isoleucine (module M00019, complete in this genome)
Step 1: Pyruvate => (S)-2-Acetolactate. (S)-2-Acetolactate + CO2 <=> 2 Pyruvate (R00226, EC 2.2.1.6). Catalysed by acetolactate synthase I/II/III large subunit: GY4MC1_0909, GY4MC1_3404; acetolactate synthase I/III small subunit: GY4MC1_0910.
Step 2: (S)-2-Acetolactate <=> 3-Hydroxy-3-methyl-2-oxobutanoic acid (R05071, EC 1.1.1.86). Catalysed by ketol-acid reductoisomerase: GY4MC1_0911.
Step 3: 3-Hydroxy-3-methyl-2-oxobutanoic acid => (R)-2,3-Dihydroxy-3-methylbutanoate. (R)-2,3-Dihydroxy-3-methylbutanoate + NADP+ <=> 3-Hydroxy-3-methyl-2-oxobutanoic acid + NADPH + H+ (R04440, EC 1.1.1.86). Catalysed by ketol-acid reductoisomerase: GY4MC1_0911.
Alternative to steps 2-3: (S)-2-Acetolactate => (R)-2,3-Dihydroxy-3-methylbutanoate. (R)-2,3-Dihydroxy-3-methylbutanoate + NADP+ <=> (S)-2-Acetolactate + NADPH + H+ (R04439, EC 1.1.1.86). Catalysed by ketol-acid reductoisomerase: GY4MC1_0911.
Step 4: (R)-2,3-Dihydroxy-3-methylbutanoate => 3-Methyl-2-oxobutanoic acid. (R)-2,3-Dihydroxy-3-methylbutanoate <=> 3-Methyl-2-oxobutanoic acid + H2O (R04441, EC 4.2.1.9). Catalysed by dihydroxy-acid dehydratase: GY4MC1_1462.
Step 5: 3-Methyl-2-oxobutanoic acid <=> L-Valine. L-Valine + 2-Oxoglutarate <=> 3-Methyl-2-oxobutanoic acid + L-Glutamate (R01214, EC 2.6.1.42). Catalysed by branched-chain amino acid aminotransferase: GY4MC1_0908.
Step 6: New starting compound: 2-Oxobutanoate => (S)-2-Aceto-2-hydroxybutanoate. Pyruvate + 2-Oxobutanoate <=> (S)-2-Aceto-2-hydroxybutanoate + CO2 (R08648, EC 2.2.1.6). Catalysed by acetolactate synthase I/II/III large subunit: GY4MC1_0909, GY4MC1_3404; acetolactate synthase I/III small subunit: GY4MC1_0910.
Step 7: (S)-2-Aceto-2-hydroxybutanoate <=> (R)-3-Hydroxy-3-methyl-2-oxopentanoate (R05069, EC 1.1.1.86). Catalysed by ketol-acid reductoisomerase: GY4MC1_0911.
Step 8: (R)-3-Hydroxy-3-methyl-2-oxopentanoate => (R)-2,3-Dihydroxy-3-methylpentanoate. (R)-2,3-Dihydroxy-3-methylpentanoate + NADP+ <=> (R)-3-Hydroxy-3-methyl-2-oxopentanoate + NADPH + H+ (R05068, EC 1.1.1.86). Catalysed by ketol-acid reductoisomerase: GY4MC1_0911.
Step 9: (R)-2,3-Dihydroxy-3-methylpentanoate => (S)-3-Methyl-2-oxopentanoic acid. (R)-2,3-Dihydroxy-3-methylpentanoate <=> (S)-3-Methyl-2-oxopentanoic acid + H2O (R05070, EC 4.2.1.9). Catalysed by dihydroxy-acid dehydratase: GY4MC1_1462.
Step 10: (S)-3-Methyl-2-oxopentanoic acid <=> L-Isoleucine. L-Isoleucine + 2-Oxoglutarate <=> (S)-3-Methyl-2-oxopentanoic acid + L-Glutamate (R02199, EC 2.6.1.42). Catalysed by branched-chain amino acid aminotransferase: GY4MC1_0908.

## Lysine biosynthesis, acetyl-DAP pathway, aspartate => lysine (module M00525, complete in this genome)
Step 1: L-Aspartate => 4-Phospho-L-aspartate. ATP + L-Aspartate <=> ADP + 4-Phospho-L-aspartate (R00480, EC 2.7.2.4). Catalysed by aspartate kinase: GY4MC1_0258, GY4MC1_0896, GY4MC1_2630.
Step 2: 4-Phospho-L-aspartate => L-Aspartate 4-semialdehyde. L-Aspartate 4-semialdehyde + Orthophosphate + NADP+ <=> 4-Phospho-L-aspartate + NADPH + H+ (R02291, EC 1.2.1.11). Catalysed by aspartate-semialdehyde dehydrogenase: GY4MC1_2631.
Step 3: L-Aspartate 4-semialdehyde => (2S,4S)-4-Hydroxy-2,3,4,5-tetrahydrodipicolinate. L-Aspartate 4-semialdehyde + Pyruvate <=> (2S,4S)-4-Hydroxy-2,3,4,5-tetrahydrodipicolinate + H2O (R10147, EC 4.3.3.7). Catalysed by 4-hydroxy-tetrahydrodipicolinate synthase: GY4MC1_0466, GY4MC1_2629.
Step 4: (2S,4S)-4-Hydroxy-2,3,4,5-tetrahydrodipicolinate => 2,3,4,5-Tetrahydrodipicolinate. 2,3,4,5-Tetrahydrodipicolinate + NAD+ + H2O <=> (2S,4S)-4-Hydroxy-2,3,4,5-tetrahydrodipicolinate + NADH + H+ (R04198, EC 1.17.1.8). Catalysed by 4-hydroxy-tetrahydrodipicolinate reductase: GY4MC1_1376. Alternatively: 2,3,4,5-Tetrahydrodipicolinate + NADP+ + H2O <=> (2S,4S)-4-Hydroxy-2,3,4,5-tetrahydrodipicolinate + NADPH + H+ (R04199, EC 1.17.1.8). Catalysed by 4-hydroxy-tetrahydrodipicolinate reductase: GY4MC1_1376.
Step 5: 2,3,4,5-Tetrahydrodipicolinate => N-Acetyl-L-2-amino-6-oxopimelate. 2,3,4,5-Tetrahydrodipicolinate + Acetyl-CoA + H2O <=> N-Acetyl-L-2-amino-6-oxopimelate + CoA (R04364, EC 2.3.1.89). Catalysed by tetrahydrodipicolinate N-acetyltransferase: GY4MC1_2852.
Step 6: N-Acetyl-L-2-amino-6-oxopimelate => N6-Acetyl-LL-2,6-diaminoheptanedioate. N6-Acetyl-LL-2,6-diaminoheptanedioate + 2-Oxoglutarate <=> N-Acetyl-L-2-amino-6-oxopimelate + L-Glutamate (R04467, EC 2.6.1.-). Catalysed by aminotransferase: GY4MC1_2863.
Step 7: N6-Acetyl-LL-2,6-diaminoheptanedioate => LL-2,6-Diaminoheptanedioate. N6-Acetyl-LL-2,6-diaminoheptanedioate + H2O <=> Acetate + LL-2,6-Diaminoheptanedioate (R02733, EC 3.5.1.47). Catalysed by N-acetyldiaminopimelate deacetylase: GY4MC1_2851.
Step 8: LL-2,6-Diaminoheptanedioate <=> meso-2,6-Diaminoheptanedioate (R02735, EC 5.1.1.7). Catalysed by diaminopimelate epimerase: GY4MC1_0538.
Step 9: meso-2,6-Diaminoheptanedioate => L-Lysine. meso-2,6-Diaminoheptanedioate <=> L-Lysine + CO2 (R00451, EC 4.1.1.20). Catalysed by diaminopimelate decarboxylase: GY4MC1_1257.

## Methionine biosynthesis, aspartate => homoserine => methionine (module M00017, complete in this genome)
Step 1: L-Aspartate => 4-Phospho-L-aspartate. Reaction R00480 (GY4MC1_0258, GY4MC1_0896, GY4MC1_2630), as in step 1 of module M00525.
Step 2: 4-Phospho-L-aspartate => L-Aspartate 4-semialdehyde. Reaction R02291 (GY4MC1_2631), as in step 2 of module M00525.
Step 3: L-Aspartate 4-semialdehyde => L-Homoserine. L-Homoserine + NAD+ <=> L-Aspartate 4-semialdehyde + NADH + H+ (R01773, EC 1.1.1.3). Catalysed by homoserine dehydrogenase: GY4MC1_0529. Alternatively: L-Homoserine + NADP+ <=> L-Aspartate 4-semialdehyde + NADPH + H+ (R01775, EC 1.1.1.3). Catalysed by homoserine dehydrogenase: GY4MC1_0529.
Step 4: L-Homoserine => O-Succinyl-L-homoserine. Succinyl-CoA + L-Homoserine <=> CoA + O-Succinyl-L-homoserine (R01777, EC 2.3.1.46). Catalysed by homoserine O-succinyltransferase/O-acetyltransferase: GY4MC1_2067.
Step 5: O-Succinyl-L-homoserine => L-Cystathionine. O-Succinyl-L-homoserine + L-Cysteine <=> L-Cystathionine + Succinate (R03260, EC 2.5.1.48). Catalysed by cystathionine gamma-synthase: GY4MC1_2992.
Step 6: From the product of step 3: L-Homoserine => O-Phospho-L-homoserine. ATP + L-Homoserine <=> ADP + O-Phospho-L-homoserine (R01771, EC 2.7.1.39). Catalysed by homoserine kinase: GY4MC1_0531.
Step 7: O-Phospho-L-homoserine => L-Cystathionine. Reaction R13363.
Step 8: L-Cystathionine => L-Homocysteine. L-Cystathionine + H2O <=> L-Homocysteine + Ammonia + Pyruvate (R01286, EC 4.4.1.13). Catalysed by cysteine-S-conjugate beta-lyase: GY4MC1_2991; cysteine-S-conjugate beta-lyase: GY4MC1_0555.
Step 9: L-Homocysteine => L-Methionine. 5-Methyltetrahydrofolate + L-Homocysteine <=> Tetrahydrofolate + L-Methionine (R00946, EC 2.1.1.13). Catalysed by 5-methyltetrahydrofolate--homocysteine methyltransferase: GY4MC1_3090; methionine synthase / methylenetetrahydrofolate reductase (NADH): GY4MC1_3089.

## Histidine biosynthesis, PRPP => histidine (module M00026, complete in this genome)
Step 1: 5-Phospho-alpha-D-ribose 1-diphosphate => 1-(5-Phospho-D-ribosyl)-ATP. 1-(5-Phospho-D-ribosyl)-ATP + Diphosphate <=> ATP + 5-Phospho-alpha-D-ribose 1-diphosphate (R01071, EC 2.4.2.17). Catalysed by ATP phosphoribosyltransferase: GY4MC1_0396.
Step 2: 1-(5-Phospho-D-ribosyl)-ATP => Phosphoribosyl-AMP. 1-(5-Phospho-D-ribosyl)-ATP + H2O <=> Phosphoribosyl-AMP + Diphosphate (R04035, EC 3.6.1.31). Catalysed by phosphoribosyl-AMP cyclohydrolase / phosphoribosyl-ATP pyrophosphohydrolase: GY4MC1_0402.
Step 3: Phosphoribosyl-AMP => 5-(5-Phospho-D-ribosylaminoformimino)-1-(5-phosphoribosyl)-imidazole-4-carboxamide. Phosphoribosyl-AMP + H2O <=> 5-(5-Phospho-D-ribosylaminoformimino)-1-(5-phosphoribosyl)-imidazole-4-carboxamide (R04037, EC 3.5.4.19). Catalysed by phosphoribosyl-AMP cyclohydrolase / phosphoribosyl-ATP pyrophosphohydrolase: GY4MC1_0402.
Step 4: 5-(5-Phospho-D-ribosylaminoformimino)-1-(5-phosphoribosyl)-imidazole-4-carboxamide <=> N-(5'-Phospho-D-1'-ribulosylformimino)-5-amino-1-(5''-phospho-D-ribosyl)-4-imidazolecarboxamide (R04640, EC 5.3.1.16). Catalysed by phosphoribosylformimino-5-aminoimidazole carboxamide ribotide isomerase: GY4MC1_0400.
Step 5: N-(5'-Phospho-D-1'-ribulosylformimino)-5-amino-1-(5''-phospho-D-ribosyl)-4-imidazolecarboxamide => D-erythro-1-(Imidazol-4-yl)glycerol 3-phosphate. N-(5'-Phospho-D-1'-ribulosylformimino)-5-amino-1-(5''-phospho-D-ribosyl)-4-imidazolecarboxamide + L-Glutamine <=> D-erythro-1-(Imidazol-4-yl)glycerol 3-phosphate + 1-(5'-Phosphoribosyl)-5-amino-4-imidazolecarboxamide + L-Glutamate (R04558, EC 4.3.2.10). Catalysed by imidazole glycerol-phosphate synthase subunit HisF: GY4MC1_0401; imidazole glycerol-phosphate synthase subunit HisH: GY4MC1_0399.
Step 6: D-erythro-1-(Imidazol-4-yl)glycerol 3-phosphate => 3-(Imidazol-4-yl)-2-oxopropyl phosphate. D-erythro-1-(Imidazol-4-yl)glycerol 3-phosphate <=> 3-(Imidazol-4-yl)-2-oxopropyl phosphate + H2O (R03457, EC 4.2.1.19). Catalysed by imidazoleglycerol-phosphate dehydratase: GY4MC1_0398.
Step 7: 3-(Imidazol-4-yl)-2-oxopropyl phosphate => L-Histidinol phosphate. L-Histidinol phosphate + 2-Oxoglutarate <=> 3-(Imidazol-4-yl)-2-oxopropyl phosphate + L-Glutamate (R03243, EC 2.6.1.9). Catalysed by histidinol-phosphate aminotransferase: GY4MC1_1362.
Step 8: L-Histidinol phosphate => L-Histidinol. L-Histidinol phosphate + H2O <=> L-Histidinol + Orthophosphate (R03013, EC 3.1.3.15). Catalysed by histidinol-phosphatase (PHP family): GY4MC1_0793, GY4MC1_1302.
Step 9: L-Histidinol => L-Histidinal. L-Histidinol + NAD+ <=> L-Histidinal + NADH + H+ (R03012, EC 1.1.1.23). Catalysed by histidinol dehydrogenase: GY4MC1_0397.
Step 10: L-Histidinal => L-Histidine. L-Histidinal + H2O + NAD+ <=> L-Histidine + NADH + H+ (R01163, EC 1.1.1.23). Catalysed by histidinol dehydrogenase: GY4MC1_0397.

## Shikimate pathway, phosphoenolpyruvate + erythrose-4P => chorismate (module M00022, complete in this genome)
Step 1: Phosphoenolpyruvate + D-Erythrose 4-phosphate => 2-Dehydro-3-deoxy-D-arabino-heptonate 7-phosphate. Phosphoenolpyruvate + D-Erythrose 4-phosphate + H2O <=> 2-Dehydro-3-deoxy-D-arabino-heptonate 7-phosphate + Orthophosphate (R01826, EC 2.5.1.54). Catalysed by 3-deoxy-7-phosphoheptulonate synthase / chorismate mutase: GY4MC1_0782.
Step 2: 2-Dehydro-3-deoxy-D-arabino-heptonate 7-phosphate => 3-Dehydroquinate. 2-Dehydro-3-deoxy-D-arabino-heptonate 7-phosphate <=> 3-Dehydroquinate + Orthophosphate (R03083, EC 4.2.3.4). Catalysed by 3-dehydroquinate synthase: GY4MC1_1354.
Step 3: 3-Dehydroquinate => 3-Dehydroshikimate. 3-Dehydroquinate <=> 3-Dehydroshikimate + H2O (R03084, EC 4.2.1.10). Catalysed by 3-dehydroquinate dehydratase II: GY4MC1_1157.
Step 4: 3-Dehydroshikimate => Shikimate. Shikimate + NADP+ <=> 3-Dehydroshikimate + NADPH + H+ (R02413, EC 1.1.1.25). Catalysed by shikimate dehydrogenase: GY4MC1_1041.
Step 5: Shikimate => Shikimate 3-phosphate. ATP + Shikimate <=> ADP + Shikimate 3-phosphate (R02412, EC 2.7.1.71). Catalysed by shikimate kinase: GY4MC1_1454.
Step 6: Shikimate 3-phosphate => 5-O-(1-Carboxyvinyl)-3-phosphoshikimate. Phosphoenolpyruvate + Shikimate 3-phosphate <=> Orthophosphate + 5-O-(1-Carboxyvinyl)-3-phosphoshikimate (R03460, EC 2.5.1.19). Catalysed by 3-phosphoshikimate 1-carboxyvinyltransferase: GY4MC1_1364.
Step 7: 5-O-(1-Carboxyvinyl)-3-phosphoshikimate => Chorismate. 5-O-(1-Carboxyvinyl)-3-phosphoshikimate <=> Chorismate + Orthophosphate (R01714, EC 4.2.3.5). Catalysed by chorismate synthase: GY4MC1_1353.

## Glycolysis, core module involving three-carbon compounds (module M00002, complete in this genome)
Step 1: Glycerone phosphate <=> D-Glyceraldehyde 3-phosphate. D-Glyceraldehyde 3-phosphate <=> Glycerone phosphate (R01015, EC 5.3.1.1). Catalysed by triosephosphate isomerase (TIM): GY4MC1_0416.
Step 2: D-Glyceraldehyde 3-phosphate <=> 3-Phospho-D-glyceroyl phosphate. D-Glyceraldehyde 3-phosphate + Orthophosphate + NAD+ <=> 3-Phospho-D-glyceroyl phosphate + NADH + H+ (R01061, EC 1.2.1.12, 1.2.1.59). Catalysed by glyceraldehyde 3-phosphate dehydrogenase (phosphorylating): GY4MC1_0414; glyceraldehyde-3-phosphate dehydrogenase (NAD(P)+) (phosphorylating): GY4MC1_0841. Alternatively: D-Glyceraldehyde 3-phosphate + Orthophosphate + NADP+ <=> 3-Phospho-D-glyceroyl phosphate + NADPH + H+ (R01063, EC 1.2.1.59). Catalysed by glyceraldehyde-3-phosphate dehydrogenase (NAD(P)+) (phosphorylating): GY4MC1_0841.
Step 3: 3-Phospho-D-glyceroyl phosphate <=> 3-Phospho-D-glycerate. ATP + 3-Phospho-D-glycerate <=> ADP + 3-Phospho-D-glyceroyl phosphate (R01512, EC 2.7.2.3). Catalysed by phosphoglycerate kinase: GY4MC1_0415.
Step 4: 3-Phospho-D-glycerate <=> 2-Phospho-D-glycerate. 2-Phospho-D-glycerate <=> 3-Phospho-D-glycerate (R01518, EC 5.4.2.12). Catalysed by 2,3-bisphosphoglycerate-independent phosphoglycerate mutase: GY4MC1_0417.
Step 5: 2-Phospho-D-glycerate <=> Phosphoenolpyruvate. 2-Phospho-D-glycerate <=> Phosphoenolpyruvate + H2O (R00658, EC 4.2.1.11). Catalysed by enolase 1/2/3: GY4MC1_0418.
Step 6: Phosphoenolpyruvate => Pyruvate. ATP + Pyruvate <=> ADP + Phosphoenolpyruvate (R00200, EC 2.7.1.40). Catalysed by pyruvate kinase: GY4MC1_0829.

## Ornithine biosynthesis, glutamate => ornithine (module M00028, complete in this genome)
Step 1: L-Glutamate => N-Acetyl-L-glutamate. Acetyl-CoA + L-Glutamate <=> CoA + N-Acetyl-L-glutamate (R00259, EC 2.3.1.1). Catalysed by glutamate N-acetyltransferase / amino-acid N-acetyltransferase: GY4MC1_3058.
Step 2: N-Acetyl-L-glutamate => N-Acetyl-L-glutamate 5-phosphate. ATP + N-Acetyl-L-glutamate <=> ADP + N-Acetyl-L-glutamate 5-phosphate (R02649, EC 2.7.2.8). Catalysed by acetylglutamate kinase: GY4MC1_3057.
Step 3: N-Acetyl-L-glutamate 5-phosphate => N-Acetyl-L-glutamate 5-semialdehyde. N-Acetyl-L-glutamate 5-semialdehyde + Orthophosphate + NADP+ <=> N-Acetyl-L-glutamate 5-phosphate + NADPH + H+ (R03443, EC 1.2.1.38). Catalysed by N-acetyl-gamma-glutamyl-phosphate reductase: GY4MC1_3059.
Step 4: N-Acetyl-L-glutamate 5-semialdehyde => N-Acetylornithine. N-Acetylornithine + 2-Oxoglutarate <=> N-Acetyl-L-glutamate 5-semialdehyde + L-Glutamate (R02283, EC 2.6.1.11). Catalysed by acetylornithine/N-succinyldiaminopimelate aminotransferase: GY4MC1_3056.
Step 5: N-Acetylornithine => L-Ornithine. N-Acetylornithine + L-Glutamate <=> L-Ornithine + N-Acetyl-L-glutamate (R02282, EC 2.3.1.35). Catalysed by glutamate N-acetyltransferase / amino-acid N-acetyltransferase: GY4MC1_3058.

## Pentose phosphate pathway, non-oxidative phase, fructose-6P => ribose-5P (module M00007, complete in this genome)
Step 1: D-Fructose 6-phosphate + D-Glyceraldehyde 3-phosphate <=> D-Erythrose 4-phosphate + D-Xylulose 5-phosphate (R01067, EC 2.2.1.1). Catalysed by transketolase: GY4MC1_2523.
Step 2: D-Erythrose 4-phosphate + D-Fructose 6-phosphate <=> Sedoheptulose 7-phosphate + D-Glyceraldehyde 3-phosphate. Sedoheptulose 7-phosphate + D-Glyceraldehyde 3-phosphate <=> D-Erythrose 4-phosphate + D-Fructose 6-phosphate (R08575, EC 2.2.1.2). Catalysed by transaldolase: GY4MC1_3728.
Step 3: Sedoheptulose 7-phosphate + D-Glyceraldehyde 3-phosphate <=> D-Ribose 5-phosphate + D-Xylulose 5-phosphate (R01641, EC 2.2.1.1). Catalysed by transketolase: GY4MC1_2523.
Step 4: D-Xylulose 5-phosphate <=> D-Ribulose 5-phosphate. D-Ribulose 5-phosphate <=> D-Xylulose 5-phosphate (R01529, EC 5.1.3.1). Catalysed by ribulose-phosphate 3-epimerase: GY4MC1_2730.
Step 5: D-Ribulose 5-phosphate <=> D-Ribose 5-phosphate. D-Ribose 5-phosphate <=> D-Ribulose 5-phosphate (R01056, EC 5.3.1.6). Catalysed by ribose 5-phosphate isomerase B: GY4MC1_2542, GY4MC1_3710.

## Formaldehyde assimilation, ribulose monophosphate pathway (module M00345, complete in this genome)
Step 1: D-Ribulose 5-phosphate + Formaldehyde <=> D-arabino-Hex-3-ulose 6-phosphate (R05338, EC 4.1.2.43). Catalysed by 3-hexulose-6-phosphate synthase: GY4MC1_3093.
Step 2: D-arabino-Hex-3-ulose 6-phosphate <=> D-Fructose 6-phosphate (R05339, EC 5.3.1.27). Catalysed by 6-phospho-3-hexuloisomerase: GY4MC1_3094.
Step 3: D-Fructose 6-phosphate <=> D-Fructose 1,6-bisphosphate. ATP + D-Fructose 6-phosphate <=> ADP + D-Fructose 1,6-bisphosphate (R00756, EC 2.7.1.11). Catalysed by 6-phosphofructokinase 1: GY4MC1_0828.
Step 4: D-Fructose 1,6-bisphosphate <=> D-Glyceraldehyde 3-phosphate. D-Fructose 1,6-bisphosphate <=> Glycerone phosphate + D-Glyceraldehyde 3-phosphate (R01068, EC 4.1.2.13). Catalysed by fructose-bisphosphate aldolase, class II: GY4MC1_2169, GY4MC1_2538, GY4MC1_3729.

## Citrate cycle, first carbon oxidation, oxaloacetate => 2-oxoglutarate (module M00010, complete in this genome)
Step 1: Oxaloacetate + Acetyl-CoA => Citrate. Citrate + CoA <=> Acetyl-CoA + H2O + Oxaloacetate (R00351, EC 2.3.3.1, 2.3.3.5). Catalysed by citrate synthase: GY4MC1_0833.
Step 2: Citrate => Isocitrate. Citrate <=> cis-Aconitate + H2O (R01325, EC 4.2.1.3). Catalysed by aconitate hydratase: GY4MC1_2508. Then: Isocitrate <=> cis-Aconitate + H2O (R01900, EC 4.2.1.3). Catalysed by aconitate hydratase: GY4MC1_2508. Alternatively: Citrate <=> Isocitrate (R01324, EC 4.2.1.3). Catalysed by aconitate hydratase: GY4MC1_2508.
Step 3: Isocitrate => 2-Oxoglutarate. Isocitrate + NADP+ <=> Oxalosuccinate + NADPH + H+ (R01899, EC 1.1.1.42). Catalysed by isocitrate dehydrogenase: GY4MC1_0834. Then: Oxalosuccinate <=> 2-Oxoglutarate + CO2 (R00268, EC 1.1.1.42). Catalysed by isocitrate dehydrogenase: GY4MC1_0834. Alternatively: Isocitrate + NADP+ <=> 2-Oxoglutarate + CO2 + NADPH + H+ (R00267, EC 1.1.1.42). Catalysed by isocitrate dehydrogenase: GY4MC1_0834.

## Proline biosynthesis, glutamate => proline (module M00015, complete in this genome)
Step 1: L-Glutamate => L-Glutamyl 5-phosphate. ATP + L-Glutamate <=> ADP + L-Glutamyl 5-phosphate (R00239, EC 2.7.2.11). Catalysed by glutamate 5-kinase: GY4MC1_1460.
Step 2: L-Glutamyl 5-phosphate => L-Glutamate 5-semialdehyde. L-Glutamate 5-semialdehyde + Orthophosphate + NADP+ <=> L-Glutamyl 5-phosphate + NADPH + H+ (R03313, EC 1.2.1.41). Catalysed by glutamate-5-semialdehyde dehydrogenase: GY4MC1_1459.
Step 3: L-Glutamate 5-semialdehyde => (S)-1-Pyrroline-5-carboxylate. L-Glutamate 5-semialdehyde <=> (S)-1-Pyrroline-5-carboxylate + H2O (R03314). Non-enzymatic.
Step 4: (S)-1-Pyrroline-5-carboxylate => L-Proline. L-Proline + NADP+ <=> (S)-1-Pyrroline-5-carboxylate + NADPH + H+ (R01251, EC 1.5.1.2). Catalysed by pyrroline-5-carboxylate reductase: GY4MC1_1229.

## Arginine biosynthesis, ornithine => arginine (module M00844, complete in this genome)
Step 1: Carbamoyl phosphate + L-Ornithine => L-Citrulline. Carbamoyl phosphate + L-Ornithine <=> Orthophosphate + L-Citrulline (R01398, EC 2.1.3.3). Catalysed by ornithine carbamoyltransferase: GY4MC1_3053.
Step 2: L-Citrulline + L-Aspartate => N-(L-Arginino)succinate. ATP + L-Citrulline + L-Aspartate <=> AMP + Diphosphate + N-(L-Arginino)succinate (R01954, EC 6.3.4.5). Catalysed by argininosuccinate synthase: GY4MC1_0812.
Step 3: N-(L-Arginino)succinate => L-Arginine + Fumarate. N-(L-Arginino)succinate <=> Fumarate + L-Arginine (R01086, EC 4.3.2.1). Catalysed by argininosuccinate lyase: GY4MC1_0813.

## Cysteine biosynthesis, serine => cysteine (module M00021, complete in this genome)
Step 1: L-Serine => O-Acetyl-L-serine. L-Serine + Acetyl-CoA <=> O-Acetyl-L-serine + CoA (R00586, EC 2.3.1.30). Catalysed by serine O-acetyltransferase: GY4MC1_0088.
Step 2: O-Acetyl-L-serine + Hydrogen sulfide => L-Cysteine. O-Acetyl-L-serine + Hydrogen sulfide <=> L-Cysteine + Acetate (R00897, EC 2.5.1.47). Catalysed by cysteine synthase: GY4MC1_0069, GY4MC1_1621.

## Lysine biosynthesis, succinyl-DAP pathway, aspartate => lysine (module M00016, partly present)
Step 1: L-Aspartate => 4-Phospho-L-aspartate. Reaction R00480 (GY4MC1_0258, GY4MC1_0896, GY4MC1_2630), as in step 1 of module M00525.
Step 2: 4-Phospho-L-aspartate => L-Aspartate 4-semialdehyde. Reaction R02291 (GY4MC1_2631), as in step 2 of module M00525.
Step 3: L-Aspartate 4-semialdehyde => (2S,4S)-4-Hydroxy-2,3,4,5-tetrahydrodipicolinate. Reaction R10147 (GY4MC1_0466, GY4MC1_2629), as in step 3 of module M00525.
Step 4: (2S,4S)-4-Hydroxy-2,3,4,5-tetrahydrodipicolinate => 2,3,4,5-Tetrahydrodipicolinate. Reaction R04198 (GY4MC1_1376), as in step 4 of module M00525. Alternatively: Reaction R04199 (GY4MC1_1376), as in step 4 of module M00525.
Step 5: 2,3,4,5-Tetrahydrodipicolinate => N-Succinyl-2-L-amino-6-oxoheptanedioate. Reaction R04365.
Step 6: N-Succinyl-2-L-amino-6-oxoheptanedioate => N-Succinyl-LL-2,6-diaminoheptanedioate. N-Succinyl-LL-2,6-diaminoheptanedioate + 2-Oxoglutarate <=> N-Succinyl-2-L-amino-6-oxoheptanedioate + L-Glutamate (R04475, EC 2.6.1.17). Catalysed by acetylornithine/N-succinyldiaminopimelate aminotransferase: GY4MC1_3056.
Step 7: N-Succinyl-LL-2,6-diaminoheptanedioate => LL-2,6-Diaminoheptanedioate. N-Succinyl-LL-2,6-diaminoheptanedioate + H2O <=> Succinate + LL-2,6-Diaminoheptanedioate (R02734, EC 3.5.1.18). Catalysed by succinyl-diaminopimelate desuccinylase: GY4MC1_0762.
Step 8: LL-2,6-Diaminoheptanedioate => meso-2,6-Diaminoheptanedioate. Reaction R02735 (GY4MC1_0538), as in step 8 of module M00525.
Step 9: meso-2,6-Diaminoheptanedioate => L-Lysine. Reaction R00451 (GY4MC1_1257), as in step 9 of module M00525.

## Tryptophan biosynthesis, chorismate => tryptophan (module M00023, partly present)
Step 1: Chorismate => Anthranilate. Chorismate + Ammonia <=> Anthranilate + Pyruvate + H2O (R00985, EC 4.1.3.27). Catalysed by anthranilate synthase component I: GY4MC1_1356. Alternatively: Chorismate + L-Glutamine <=> Anthranilate + Pyruvate + L-Glutamate (R00986, EC 4.1.3.27). Catalysed by anthranilate synthase component I: GY4MC1_1356.
Step 2: Anthranilate => N-(5-Phospho-D-ribosyl)anthranilate. N-(5-Phospho-D-ribosyl)anthranilate + Diphosphate <=> Anthranilate + 5-Phospho-alpha-D-ribose 1-diphosphate (R01073, EC 2.4.2.18). Catalysed by anthranilate phosphoribosyltransferase: GY4MC1_1357.
Step 3: N-(5-Phospho-D-ribosyl)anthranilate <=> 1-(2-Carboxyphenylamino)-1-deoxy-D-ribulose 5-phosphate (R03509, EC 5.3.1.24). Catalysed by phosphoribosylanthranilate isomerase: GY4MC1_1359.
Step 4: 1-(2-Carboxyphenylamino)-1-deoxy-D-ribulose 5-phosphate => Indoleglycerol phosphate. 1-(2-Carboxyphenylamino)-1-deoxy-D-ribulose 5-phosphate <=> Indoleglycerol phosphate + CO2 + H2O (R03508, EC 4.1.1.48). Catalysed by indole-3-glycerol phosphate synthase: GY4MC1_1358.
Step 5: Indoleglycerol phosphate => L-Tryptophan. L-Serine + Indoleglycerol phosphate <=> L-Tryptophan + D-Glyceraldehyde 3-phosphate + H2O (R02722, EC 4.2.1.20). Catalysed by tryptophan synthase alpha chain: GY4MC1_1361; tryptophan synthase beta chain: GY4MC1_1360.

## Cysteine biosynthesis, methionine => cysteine (module M00609, partly present)
Step 1: L-Methionine => S-Adenosyl-L-methionine. Orthophosphate + Diphosphate + S-Adenosyl-L-methionine <=> ATP + L-Methionine + H2O (R00177, EC 2.5.1.6). Catalysed by S-adenosylmethionine synthetase: GY4MC1_0744.
Step 2: S-Adenosyl-L-methionine => S-Adenosyl-L-homocysteine. Reaction R10404.
Step 3: S-Adenosyl-L-homocysteine => S-Ribosyl-L-homocysteine. S-Adenosyl-L-homocysteine + H2O <=> S-Ribosyl-L-homocysteine + Adenine (R00194, EC 3.2.2.9). Catalysed by adenosylhomocysteine nucleosidase: GY4MC1_1025.
Step 4: S-Ribosyl-L-homocysteine => L-Homocysteine. S-Ribosyl-L-homocysteine <=> (S)-4,5-Dihydroxypentane-2,3-dione + L-Homocysteine (R01291, EC 4.4.1.21). Catalysed by S-ribosylhomocysteine lyase: GY4MC1_0733.
Step 5: L-Homocysteine => L-Cystathionine. O-Acetyl-L-serine + L-Homocysteine <=> L-Cystathionine + Acetate (R10305, EC 2.5.1.134). Catalysed by cystathionine beta-synthase (O-acetyl-L-serine): GY4MC1_1026.
Step 6: L-Cystathionine => L-Cysteine. L-Cystathionine + H2O <=> L-Cysteine + Ammonia + 2-Oxobutanoate (R01001, EC 4.4.1.1). Catalysed by cystathionine gamma-lyase / homocysteine desulfhydrase: GY4MC1_1027.

## Phenylalanine biosynthesis, chorismate => phenylpyruvate => phenylalanine (module M00024, partly present)
Step 1: Chorismate <=> Prephenate (R01715, EC 5.4.99.5). Catalysed by chorismate mutase: GY4MC1_1355; chorismate mutase: GY4MC1_0965; 3-deoxy-7-phosphoheptulonate synthase / chorismate mutase: GY4MC1_0782.
Step 2: Prephenate => Phenylpyruvate. Prephenate <=> Phenylpyruvate + H2O + CO2 (R01373, EC 4.2.1.51). Catalysed by prephenate dehydratase: GY4MC1_0966.
Step 3: Phenylpyruvate => L-Phenylalanine. L-Phenylalanine + 2-Oxoglutarate <=> Phenylpyruvate + L-Glutamate (R00694, EC 2.6.1.1, 2.6.1.9). Catalysed by aspartate aminotransferase: GY4MC1_1388; histidinol-phosphate aminotransferase: GY4MC1_1362.

## Tyrosine biosynthesis, chorismate => HPP => tyrosine (module M00025, partly present)
Step 1: Chorismate => Prephenate. Reaction R01715 (GY4MC1_1355, GY4MC1_0965, GY4MC1_0782), as in step 1 of module M00024.
Step 2: Prephenate => 3-(4-Hydroxyphenyl)pyruvate. Prephenate + NAD+ <=> 3-(4-Hydroxyphenyl)pyruvate + CO2 + NADH + H+ (R01728, EC 1.3.1.12). Catalysed by prephenate dehydrogenase: GY4MC1_1363.
Step 3: 3-(4-Hydroxyphenyl)pyruvate => L-Tyrosine. L-Tyrosine + 2-Oxoglutarate <=> 3-(4-Hydroxyphenyl)pyruvate + L-Glutamate (R00734, EC 2.6.1.1, 2.6.1.9). Catalysed by aspartate aminotransferase: GY4MC1_1388; histidinol-phosphate aminotransferase: GY4MC1_1362.

## Isoleucine biosynthesis, pyruvate => 2-oxobutanoate (module M00535, partly present)
Step 1: Pyruvate => (R)-2-Methylmalate. Reaction R07399.
Step 2: (R)-2-Methylmalate => 2-Methylmaleate. (R)-2-Methylmalate <=> 2-Methylmaleate + H2O (R03896, EC 4.2.1.35). Catalysed by 3-isopropylmalate/(R)-2-methylmalate dehydratase large subunit: GY4MC1_0914; 3-isopropylmalate/(R)-2-methylmalate dehydratase small subunit: GY4MC1_0915.
Step 3: 2-Methylmaleate => D-erythro-3-Methylmalate. 2-Methylmaleate + H2O <=> D-erythro-3-Methylmalate (R03898, EC 4.2.1.35). Catalysed by 3-isopropylmalate/(R)-2-methylmalate dehydratase large subunit: GY4MC1_0914; 3-isopropylmalate/(R)-2-methylmalate dehydratase small subunit: GY4MC1_0915.
Step 4: D-erythro-3-Methylmalate => 2-Oxobutanoate. 2-Oxobutanoate + CO2 + NADH + H+ <=> D-erythro-3-Methylmalate + NAD+ (R00994, EC 1.1.1.85). Catalysed by 3-isopropylmalate dehydrogenase: GY4MC1_0913.

## Serine biosynthesis, glycerate-3P => serine (module M00020, partly present)
Step 1: 3-Phospho-D-glycerate <=> 3-Phosphonooxypyruvate. 3-Phospho-D-glycerate + NAD+ <=> 3-Phosphonooxypyruvate + NADH + H+ (R01513, EC 1.1.1.95). Catalysed by D-3-phosphoglycerate dehydrogenase / 2-oxoglutarate reductase: GY4MC1_1305.
Step 2: 3-Phosphonooxypyruvate <=> O-Phospho-L-serine. O-Phospho-L-serine + 2-Oxoglutarate <=> 3-Phosphonooxypyruvate + L-Glutamate (R04173, EC 2.6.1.52). Catalysed by phosphoserine aminotransferase: GY4MC1_3159.
Step 3: O-Phospho-L-serine => L-Serine. Reaction R00582.

## Further reactions
L-Threonine => 2-Oxobutanoate. L-Threonine <=> 2-Oxobutanoate + Ammonia (R00996, EC 4.3.1.19). Catalysed by threonine dehydratase: GY4MC1_0698, GY4MC1_1690, GY4MC1_2039.
L-Arginine => L-Ornithine + Urea. L-Arginine + H2O <=> L-Ornithine + Urea (R00551, EC 3.5.3.1). Catalysed by arginase: GY4MC1_0152.
O-Phospho-L-homoserine => L-Threonine. O-Phospho-L-homoserine + H2O <=> L-Threonine + Orthophosphate (R01466, EC 4.2.3.1). Catalysed by threonine synthase: GY4MC1_0193, GY4MC1_0530.
L-Arogenate => L-Phenylalanine. L-Arogenate <=> L-Phenylalanine + H2O + CO2 (R00691, EC 4.2.1.51). Catalysed by prephenate dehydratase: GY4MC1_0966.
D-Ribose 5-phosphate => 5-Phospho-alpha-D-ribose 1-diphosphate. ATP + D-Ribose 5-phosphate <=> AMP + 5-Phospho-alpha-D-ribose 1-diphosphate (R01049, EC 2.7.6.1). Catalysed by ribose-phosphate pyrophosphokinase: GY4MC1_0047.
Pyruvate => Oxaloacetate. ATP + Pyruvate + HCO3- <=> ADP + Orthophosphate + Oxaloacetate (R00344, EC 6.4.1.1). Catalysed by pyruvate carboxylase: GY4MC1_2817.
3-Methyl-2-oxobutanoic acid => alpha-Isopropylmalate. alpha-Isopropylmalate + CoA <=> Acetyl-CoA + 3-Methyl-2-oxobutanoic acid + H2O (R01213, EC 2.3.3.13). Catalysed by 2-isopropylmalate synthase: GY4MC1_0912.
alpha-Isopropylmalate => (2R,3S)-3-Isopropylmalate. (2R,3S)-3-Isopropylmalate <=> alpha-Isopropylmalate (R10170, EC 4.2.1.33). Catalysed by 3-isopropylmalate/(R)-2-methylmalate dehydratase large subunit: GY4MC1_0914; 3-isopropylmalate/(R)-2-methylmalate dehydratase small subunit: GY4MC1_0915.
(2R,3S)-3-Isopropylmalate => 4-Methyl-2-oxopentanoate. (2R,3S)-3-Isopropylmalate + NAD+ <=> 4-Methyl-2-oxopentanoate + CO2 + NADH + H+ (R10052, EC 1.1.1.85). Catalysed by 3-isopropylmalate dehydrogenase: GY4MC1_0913.
L-Aspartate <=> Oxaloacetate. L-Aspartate + 2-Oxoglutarate <=> Oxaloacetate + L-Glutamate (R00355, EC 2.6.1.1). Catalysed by aspartate aminotransferase: GY4MC1_1388.
L-Aspartate => L-Asparagine. ATP + L-Aspartate + L-Glutamine + H2O <=> AMP + Diphosphate + L-Asparagine + L-Glutamate (R00578, EC 6.3.5.4). Catalysed by asparagine synthase (glutamine-hydrolysing): GY4MC1_0745, GY4MC1_3108.
L-Glutamate => L-Glutamine. ATP + L-Glutamate + Ammonia <=> ADP + Orthophosphate + L-Glutamine (R00253, EC 6.3.1.2). Catalysed by glutamine synthetase: GY4MC1_2548.
L-Glutamine => L-Glutamate. 2 L-Glutamate + NADP+ <=> L-Glutamine + 2-Oxoglutarate + NADPH + H+ (R00114, EC 1.4.1.13). Catalysed by glutamate synthase (NADPH) large chain: GY4MC1_2434, GY4MC1_3303; glutamate synthase (NADPH) small chain: GY4MC1_2433.
Glycine <=> L-Serine. 5,10-Methylenetetrahydrofolate + Glycine + H2O <=> Tetrahydrofolate + L-Serine (R00945, EC 2.1.2.1). Catalysed by glycine hydroxymethyltransferase: GY4MC1_3708.
L-Serine => Pyruvate. L-Serine <=> Pyruvate + Ammonia (R00220, EC 4.3.1.17, 4.3.1.19). Catalysed by L-serine dehydratase: GY4MC1_0693, GY4MC1_0694; threonine dehydratase: GY4MC1_0698, GY4MC1_1690, GY4MC1_2039.
(S)-1-Pyrroline-5-carboxylate => L-Proline. L-Proline + NAD+ <=> (S)-1-Pyrroline-5-carboxylate + NADH + H+ (R01248, EC 1.5.1.2). Catalysed by pyrroline-5-carboxylate reductase: GY4MC1_1229.
O-Phospho-L-serine => L-Cysteine. O-Phospho-L-serine + Hydrogen sulfide <=> L-Cysteine + Orthophosphate (R07274, EC 2.5.1.47). Catalysed by cysteine synthase: GY4MC1_0069, GY4MC1_1621.
L-Histidinol => L-Histidine. L-Histidinol + 2 NAD+ + H2O <=> L-Histidine + 2 NADH + 2 H+ (R01158, EC 1.1.1.23). Catalysed by histidinol dehydrogenase: GY4MC1_0397.
L-Leucine <=> 4-Methyl-2-oxopentanoate. L-Leucine + 2-Oxoglutarate <=> 4-Methyl-2-oxopentanoate + L-Glutamate (R01090, EC 2.6.1.42). Catalysed by branched-chain amino acid aminotransferase: GY4MC1_0908.

## Modules complete in this genome
Valine/isoleucine biosynthesis, pyruvate => valine / 2-oxobutanoate => isoleucine (M00019)
Cysteine biosynthesis, serine => cysteine (M00021)
Shikimate pathway, phosphoenolpyruvate + erythrose-4P => chorismate (M00022)
Histidine biosynthesis, PRPP => histidine (M00026)
Ornithine biosynthesis, glutamate => ornithine (M00028)
Formaldehyde assimilation, ribulose monophosphate pathway (M00345)
Citrate cycle, first carbon oxidation, oxaloacetate => 2-oxoglutarate (M00010)
Glycolysis, core module involving three-carbon compounds (M00002)
PRPP biosynthesis, ribose-5P => PRPP (M00005)
Lysine biosynthesis, acetyl-DAP pathway, aspartate => lysine (M00525)
Pentose phosphate pathway, non-oxidative phase, fructose-6P => ribose-5P (M00007)
Proline biosynthesis, glutamate => proline (M00015)
Methionine biosynthesis, aspartate => homoserine => methionine (M00017)
Threonine biosynthesis, aspartate => homoserine => threonine (M00018)
Isoleucine biosynthesis, threonine => 2-oxobutanoate => isoleucine (M00570)
Leucine biosynthesis, 2-oxoisovalerate => 2-oxoisocaproate (M00432)
Arginine biosynthesis, ornithine => arginine (M00844)
